1720300.0 (lanl/friendlyNets): Phenylalanine, tyrosine and tryptophan biosynthesis
Organism: Mediterraneibacter massiliensis
11 reactions and 12 genes.
The model file names no subsystems; reactions are grouped by the subsystem or pathway that their identifiers have in BiGG, VMH, KEGG or MetaCyc, so a group may be only a fragment of its pathway.

- Shikimate + ATP → 3-phosphoshikimate + ADP + H+ in the cytosol. ATP:shikimate 3-phosphotransferase (EC 2.7.1.71), encoded by WP_059068286.1 or WP_059066559.1.
- Phosphoenolpyruvate + 3-phosphoshikimate ⇌ Phosphate + 5-O--1-Carboxyvinyl-3-phosphoshikimate in the cytosol. Phosphoenolpyruvate:3-phosphoshikimate 5-O-(1-carboxyvinyl)-transferase (EC 2.5.1.19), encoded by WP_059070368.1.
- 5-O--1-Carboxyvinyl-3-phosphoshikimate → Phosphate + Chorismate in the cytosol. 5-O-(1-Carboxyvinyl)-3-phosphoshikimate phosphate-lyase (chorismate-forming) (EC 4.2.3.5), encoded by WP_059069391.1.
- Chorismate → Prephenate in the cytosol. Chorismate pyruvatemutase (EC 5.4.99.5), encoded by WP_059069347.1 or WP_059068286.1 or WP_059069347.1.
- Prephenate + NAD → p-hydroxyphenylpyruvate + NADH + CO2 in the cytosol. Prephenate:NAD+ oxidoreductase(decarboxylating) (EC 1.3.1.12), encoded by WP_059070368.1 or WP_059068824.1.
- NADP + Prephenate → NADPH + CO2 + p-hydroxyphenylpyruvate in the cytosol. Prephenate:NADP+ oxidoreductase(decarboxylating) (EC 1.3.1.13), encoded by WP_059068824.1.
- H+ + Prephenate → Phenylpyruvate + H2O + CO2 in the cytosol. prephenate hydro-lyase (decarboxylating; phenylpyruvate-forming) (EC 4.2.1.51, 4.2.1.91), encoded by WP_059069347.1 or WP_059068286.1 or WP_059069347.1.
- NADP + Shikimate ⇌ 3-Dehydroshikimate + NADPH + H+ in the cytosol. Shikimate:NADP+ 3-oxidoreductase (EC 1.1.1.25, 1.1.1.282), encoded by WP_059066431.1 or WP_059068328.1.
- H2O + Phosphoenolpyruvate + D-Erythrose4-phosphate → Phosphate + DAHP in the cytosol. Phosphoenolpyruvate:D-erythrose-4-phosphate C-(1-carboxyvinyl)transferase (phosphate hydrolysing, 2-carboxy-2-oxoethyl-forming) (EC 2.5.1.54, 4.1.2.15), encoded by WP_059069694.1 and WP_059068332.1.
- DAHP → 5-Dehydroquinate + Phosphate in the cytosol. 2-Dehydro-3-deoxy-D-arabino-heptonate 7-phosphate phosphate-lyase (cyclyzing) (EC 4.2.3.4), encoded by WP_059068330.1.
- 5-Dehydroquinate → H2O + 3-Dehydroshikimate in the cytosol. 3-Dehydroquinate hydro-lyase (EC 4.2.1.10), encoded by WP_059067778.1.